One subsystem of Path2Models BMID000000142296, a genome-scale metabolic model of Streptococcus suis SS12: 1 reaction and 1 gene.
The model assigns no subsystems; reactions are grouped by the KEGG pathway of their KEGG reaction, so a group may be only a fragment of its pathway. Arrows are two-way because the pipeline did not curate directions.

reaction | equation | compartment | EC | gene rule | PMID
dTDPglucose 4,6-hydro-lyase | H2O + dTDP-4-dehydro-6-deoxy-alpha-D-glucose <-> dTDP-alpha-D-glucose | intracellular | 4.2.1.46 | SSU12_1195 | -

Subsystem: Biosynthesis of vancomycin group antibiotics